16bestgem Thalassiosira pseudonana: L-arginine biosynthesis II (acetyl cycle)
Organism: Thalassiosira pseudonana
9 reactions and 22 genes.

- N-acetyl-L-ornithine + 2-oxoglutarate <=> L-glutamate + N-acetyl-L-glutamate 5-semialdehyde in the cytosol. n-acetylornithine aminotransferase, encoded by (THAPSDRAFT_270136) or (THAPSDRAFT_27892) or (THAPSDRAFT_260744).
- N-acetyl-L-glutamate 5-semialdehyde + NADP+ + phosphate <=> H+ + N-acetylglutamyl-phosphate + NADPH in the cytosol. n-acetyl-glutamate-gamma-semialdehyde dehydrogenase, encoded by (THAPSDRAFT_21290) or (THAPSDRAFT_36964) or (THAPSDRAFT_32577) or (THAPSDRAFT_30478).
- N-acetyl-L-glutamate + ATP <=> N-acetylglutamyl-phosphate + ADP in the cytosol. ATP:N-acetyl-L-glutamate 5-phosphotransferase, encoded by (THAPSDRAFT_21290) or (THAPSDRAFT_36964) or (THAPSDRAFT_21978).
- L-glutamate + N-acetyl-L-ornithine => N-acetyl-L-glutamate + L-ornithine in the cytosol. N2-Acetyl-L-ornithine:L-glutamate N-acetyltransferase, encoded by (THAPSDRAFT_2779) or (THAPSDRAFT_8830) or (THAPSDRAFT_30701 and THAPSDRAFT_36764 and THAPSDRAFT_38656 and THAPSDRAFT_263866).
- L-glutamate + acetyl-CoA <=> H+ + N-acetyl-L-glutamate + CoA in the cytosol. Acetyl-CoA:L-glutamate N-acetyltransferase, encoded by (THAPSDRAFT_8830) or (THAPSDRAFT_30701 and THAPSDRAFT_36764 and THAPSDRAFT_38656 and THAPSDRAFT_263866) or (THAPSDRAFT_2779) or (THAPSDRAFT_21290) or (THAPSDRAFT_30701 and THAPSDRAFT_36764 and THAPSDRAFT_38656).
- L-ornithine + carbamoyl phosphate <=> phosphate + H+ + L-citrulline in the cytosol. Carbamoyl-phosphate:L-ornithine carbamoyltransferase, encoded by THAPSDRAFT_997.
- L-aspartate + L-citrulline + ATP => H+ + L-arginino-succinate + diphosphate + AMP in the cytosol. ASSY, encoded by THAPS_42719.
- L-arginino-succinate <=> L-arginine + fumarate in the cytosol. argininosuccinate lyase, encoded by (THAPSDRAFT_29075) or (THAPSDRAFT_1680).
- 2 ATP + L-glutamine + hydrogencarbonate + H2O => L-glutamate + carbamoyl phosphate + 2 ADP + phosphate + 2 H+ in the cytosol. CPSase, encoded by (THAPSDRAFT_40323) or (THAPSDRAFT_22319) or (THAPSDRAFT_24248) or (THAPSDRAFT_34595).